Valine, leucine and isoleucine biosynthesis - Chlamydia psittaci 01DC12
KEGG pathway cpsd00290
Organism: Chlamydia psittaci 01DC12 (Prokaryotes > Bacteria > Chlamydiota > Chlamydia)
Derived from the reference map by orthology, which does not show that the pathway is active here.
Class: Metabolism > Amino acid metabolism

[Reactions]
* 3-Methyl-2-oxobutanoic acid => L-Valine. L-Valine + H2O + NAD+ <=> 3-Methyl-2-oxobutanoic acid + Ammonia + NADH + H+ (R01434, EC 1.4.1.9). Catalysed by leucine dehydrogenase: BN356_8341.
* (S)-3-Methyl-2-oxopentanoic acid => L-Isoleucine. L-Isoleucine + NAD+ + H2O <=> (S)-3-Methyl-2-oxopentanoic acid + Ammonia + NADH + H+ (R02196, EC 1.4.1.9). Catalysed by leucine dehydrogenase: BN356_8341.
* L-Leucine <=> 4-Methyl-2-oxopentanoate. L-Leucine + H2O + NAD+ <=> 4-Methyl-2-oxopentanoate + Ammonia + NADH + H+ (R01088, EC 1.4.1.9). Catalysed by leucine dehydrogenase: BN356_8341.
